A KEGG organism pathway
Organism: Halocella sp. SP3-1 (Prokaryotes > Bacteria > Clostridia > Halocella)
The steps and any description are KEGG's general ones. This genome's genes are matched to them by orthology.

Reaction sequence 1
Step 1: Acetyl-[acyl-carrier protein] + Malonyl-[acyl-carrier protein] => Acetoacetyl-[acp]. Acetyl-[acyl-carrier protein] + Malonyl-[acyl-carrier protein] <=> Acetoacetyl-[acp] + CO2 + Acyl-carrier protein (R04355, EC 2.3.1.179). Catalysed by 3-oxoacyl-[acyl-carrier-protein] synthase II: fabF (D7D81_12455).
Step 2: Acetoacetyl-[acp] => (3R)-3-Hydroxybutanoyl-[acyl-carrier protein]. (3R)-3-Hydroxybutanoyl-[acyl-carrier protein] + NADP+ <=> Acetoacetyl-[acp] + NADPH + H+ (R04533, EC 1.1.1.100). Catalysed by 3-oxoacyl-[acyl-carrier protein] reductase: D7D81_07150, fabG (D7D81_12445), D7D81_19420.
Step 3: (3R)-3-Hydroxybutanoyl-[acyl-carrier protein] => But-2-enoyl-[acyl-carrier protein]. (3R)-3-Hydroxybutanoyl-[acyl-carrier protein] <=> But-2-enoyl-[acyl-carrier protein] + H2O (R04428, EC 4.2.1.59). Catalysed by 3-hydroxyacyl-[acyl-carrier-protein] dehydratase: fabZ (D7D81_04840).
Step 4: But-2-enoyl-[acyl-carrier protein] => Butyryl-[acp]. Butyryl-[acp] + NAD+ <=> But-2-enoyl-[acyl-carrier protein] + NADH + H+ (R04429, EC 1.3.1.9). Catalysed by enoyl-[acyl-carrier protein] reductase II: fabK (D7D81_12435).
Step 5: Butyryl-[acp] + Malonyl-[acyl-carrier protein] => 3-Oxohexanoyl-[acp]. Butyryl-[acp] + Malonyl-[acyl-carrier protein] <=> 3-Oxohexanoyl-[acp] + CO2 + Acyl-carrier protein (R04952, EC 2.3.1.179). Catalysed by 3-oxoacyl-[acyl-carrier-protein] synthase II: fabF.
Step 6: 3-Oxohexanoyl-[acp] => (3R)-3-Hydroxyhexanoyl-[acyl-carrier protein]. (3R)-3-Hydroxyhexanoyl-[acyl-carrier protein] + NADP+ <=> 3-Oxohexanoyl-[acp] + NADPH + H+ (R04953, EC 1.1.1.100). Catalysed by 3-oxoacyl-[acyl-carrier protein] reductase: D7D81_07150, fabG, D7D81_19420.
Step 7: (3R)-3-Hydroxyhexanoyl-[acyl-carrier protein] => trans-Hex-2-enoyl-[acp]. (3R)-3-Hydroxyhexanoyl-[acyl-carrier protein] <=> trans-Hex-2-enoyl-[acp] + H2O (R04954, EC 4.2.1.59). Catalysed by 3-hydroxyacyl-[acyl-carrier-protein] dehydratase: fabZ.
Step 8: trans-Hex-2-enoyl-[acp] => Hexanoyl-[acp]. Hexanoyl-[acp] + NAD+ <=> trans-Hex-2-enoyl-[acp] + NADH + H+ (R04955, EC 1.3.1.9). Catalysed by enoyl-[acyl-carrier protein] reductase II: fabK.
Step 9: Hexanoyl-[acp] + Malonyl-[acyl-carrier protein] => 3-Oxooctanoyl-[acp]. Hexanoyl-[acp] + Malonyl-[acyl-carrier protein] <=> 3-Oxooctanoyl-[acp] + CO2 + Acyl-carrier protein (R04957, EC 2.3.1.179). Catalysed by 3-oxoacyl-[acyl-carrier-protein] synthase II: fabF.
Step 10: 3-Oxooctanoyl-[acp] => (3R)-3-Hydroxyoctanoyl-[acyl-carrier protein]. (3R)-3-Hydroxyoctanoyl-[acyl-carrier protein] + NADP+ <=> 3-Oxooctanoyl-[acp] + NADPH + H+ (R04536, EC 1.1.1.100). Catalysed by 3-oxoacyl-[acyl-carrier protein] reductase: D7D81_07150, fabG, D7D81_19420.
Step 11: (3R)-3-Hydroxyoctanoyl-[acyl-carrier protein] => trans-Oct-2-enoyl-[acp]. (3R)-3-Hydroxyoctanoyl-[acyl-carrier protein] <=> trans-Oct-2-enoyl-[acp] + H2O (R04537, EC 4.2.1.59). Catalysed by 3-hydroxyacyl-[acyl-carrier-protein] dehydratase: fabZ.
Step 12: trans-Oct-2-enoyl-[acp] => Octanoyl-[acp]. Octanoyl-[acp] + NAD+ <=> trans-Oct-2-enoyl-[acp] + NADH + H+ (R04958, EC 1.3.1.9). Catalysed by enoyl-[acyl-carrier protein] reductase II: fabK.
Step 13: Octanoyl-[acp] + Malonyl-[acyl-carrier protein] => 3-Oxodecanoyl-[acp]. Octanoyl-[acp] + Malonyl-[acyl-carrier protein] <=> 3-Oxodecanoyl-[acp] + CO2 + Acyl-carrier protein (R04960, EC 2.3.1.179). Catalysed by 3-oxoacyl-[acyl-carrier-protein] synthase II: fabF.
Step 14: 3-Oxodecanoyl-[acp] => (3R)-3-Hydroxydecanoyl-[acyl-carrier protein]. (3R)-3-Hydroxydecanoyl-[acyl-carrier protein] + NADP+ <=> 3-Oxodecanoyl-[acp] + NADPH (R04534, EC 1.1.1.100). Catalysed by 3-oxoacyl-[acyl-carrier protein] reductase: D7D81_07150, fabG, D7D81_19420.
Step 15: (3R)-3-Hydroxydecanoyl-[acyl-carrier protein] => trans-Dec-2-enoyl-[acp]. (3R)-3-Hydroxydecanoyl-[acyl-carrier protein] <=> trans-Dec-2-enoyl-[acp] + H2O (R04535, EC 4.2.1.59). Catalysed by 3-hydroxyacyl-[acyl-carrier-protein] dehydratase: fabZ.
Step 16: trans-Dec-2-enoyl-[acp] => Decanoyl-[acp]. Decanoyl-[acp] + NAD+ <=> trans-Dec-2-enoyl-[acp] + NADH + H+ (R04961, EC 1.3.1.9). Catalysed by enoyl-[acyl-carrier protein] reductase II: fabK.
Step 17: Decanoyl-[acp] + Malonyl-[acyl-carrier protein] => 3-Oxododecanoyl-[acp]. Decanoyl-[acp] + Malonyl-[acyl-carrier protein] <=> 3-Oxododecanoyl-[acp] + CO2 + Acyl-carrier protein (R04963, EC 2.3.1.179). Catalysed by 3-oxoacyl-[acyl-carrier-protein] synthase II: fabF.
Step 18: 3-Oxododecanoyl-[acp] => (3R)-3-Hydroxydodecanoyl-[acyl-carrier protein]. (3R)-3-Hydroxydodecanoyl-[acyl-carrier protein] + NADP+ <=> 3-Oxododecanoyl-[acp] + NADPH + H+ (R04964, EC 1.1.1.100). Catalysed by 3-oxoacyl-[acyl-carrier protein] reductase: D7D81_07150, fabG, D7D81_19420.
Step 19: (3R)-3-Hydroxydodecanoyl-[acyl-carrier protein] => trans-Dodec-2-enoyl-[acp]. (3R)-3-Hydroxydodecanoyl-[acyl-carrier protein] <=> trans-Dodec-2-enoyl-[acp] + H2O (R04965, EC 4.2.1.59). Catalysed by 3-hydroxyacyl-[acyl-carrier-protein] dehydratase: fabZ.
Step 20: trans-Dodec-2-enoyl-[acp] => Dodecanoyl-[acyl-carrier protein]. Dodecanoyl-[acyl-carrier protein] + NAD+ <=> trans-Dodec-2-enoyl-[acp] + NADH + H+ (R04724, EC 1.3.1.9). Catalysed by enoyl-[acyl-carrier protein] reductase II: fabK.
Step 21: Dodecanoyl-[acyl-carrier protein] + Malonyl-[acyl-carrier protein] => 3-Oxotetradecanoyl-[acp]. Dodecanoyl-[acyl-carrier protein] + Malonyl-[acyl-carrier protein] <=> 3-Oxotetradecanoyl-[acp] + CO2 + Acyl-carrier protein (R04726, EC 2.3.1.179). Catalysed by 3-oxoacyl-[acyl-carrier-protein] synthase II: fabF.
Step 22: 3-Oxotetradecanoyl-[acp] => (3R)-3-Hydroxytetradecanoyl-[acyl-carrier protein]. (3R)-3-Hydroxytetradecanoyl-[acyl-carrier protein] + NADP+ <=> 3-Oxotetradecanoyl-[acp] + NADPH + H+ (R04566, EC 1.1.1.100). Catalysed by 3-oxoacyl-[acyl-carrier protein] reductase: D7D81_07150, fabG, D7D81_19420.
Step 23: (3R)-3-Hydroxytetradecanoyl-[acyl-carrier protein] => trans-Tetradec-2-enoyl-[acp]. (3R)-3-Hydroxytetradecanoyl-[acyl-carrier protein] <=> trans-Tetradec-2-enoyl-[acp] + H2O (R04568, EC 4.2.1.59). Catalysed by 3-hydroxyacyl-[acyl-carrier-protein] dehydratase: fabZ.
Step 24: trans-Tetradec-2-enoyl-[acp] => Tetradecanoyl-[acp]. Tetradecanoyl-[acp] + NAD+ <=> trans-Tetradec-2-enoyl-[acp] + NADH + H+ (R04966, EC 1.3.1.9). Catalysed by enoyl-[acyl-carrier protein] reductase II: fabK.
Step 25: Tetradecanoyl-[acp] + Malonyl-[acyl-carrier protein] => 3-Oxohexadecanoyl-[acp]. Tetradecanoyl-[acp] + Malonyl-[acyl-carrier protein] <=> 3-Oxohexadecanoyl-[acp] + CO2 + Acyl-carrier protein (R04968, EC 2.3.1.179). Catalysed by 3-oxoacyl-[acyl-carrier-protein] synthase II: fabF.
Step 26: 3-Oxohexadecanoyl-[acp] => (3R)-3-Hydroxypalmitoyl-[acyl-carrier protein]. (3R)-3-Hydroxypalmitoyl-[acyl-carrier protein] + NADP+ <=> 3-Oxohexadecanoyl-[acp] + NADPH + H+ (R04543, EC 1.1.1.100). Catalysed by 3-oxoacyl-[acyl-carrier protein] reductase: D7D81_07150, fabG, D7D81_19420.
Step 27: (3R)-3-Hydroxypalmitoyl-[acyl-carrier protein] => trans-Hexadec-2-enoyl-[acp]. (3R)-3-Hydroxypalmitoyl-[acyl-carrier protein] <=> trans-Hexadec-2-enoyl-[acp] + H2O (R04544, EC 4.2.1.59). Catalysed by 3-hydroxyacyl-[acyl-carrier-protein] dehydratase: fabZ.
Step 28: trans-Hexadec-2-enoyl-[acp] => Hexadecanoyl-[acp]. Hexadecanoyl-[acp] + NAD+ <=> trans-Hexadec-2-enoyl-[acp] + NADH + H+ (R04969, EC 1.3.1.9). Catalysed by enoyl-[acyl-carrier protein] reductase II: fabK.

Reaction sequence 2 (genes listed for only part of it)
Step 1: Acetyl-CoA => Malonyl-CoA. ATP + Acetyl-CoA + HCO3- <=> ADP + Orthophosphate + Malonyl-CoA (R00742, EC 6.4.1.2). Catalysed by acetyl-CoA carboxylase, biotin carboxylase subunit: accC (D7D81_14320); acetyl-CoA carboxylase carboxyl transferase subunit alpha: D7D81_17300; acetyl-CoA carboxylase carboxyl transferase subunit beta: D7D81_17305; acetyl-CoA carboxylase biotin carboxyl carrier protein: accB (D7D81_14325).
Step 2: Malonyl-CoA => Malonyl-[acyl-carrier protein]. Malonyl-CoA + Acyl-carrier protein <=> CoA + Malonyl-[acyl-carrier protein] (R01626, EC 2.3.1.39). Catalysed by [acyl-carrier-protein] S-malonyltransferase: fabD (D7D81_12440).
Step 3: From the substrate of step 1: Acetyl-CoA => Acetyl-[acyl-carrier protein]. Reaction R01624. No gene is listed for this step.
Step 4: Acetyl-[acyl-carrier protein] + Malonyl-[acyl-carrier protein] => Acetoacetyl-[acp]. Reaction R04355 (fabF), as in step 1 of reaction sequence 1.
* Alternative to steps 3-4: Acetyl-CoA + Malonyl-[acyl-carrier protein] => Acetoacetyl-[acp]. Acetyl-CoA + Malonyl-[acyl-carrier protein] <=> Acetoacetyl-[acp] + CoA + CO2 (R10707, EC 2.3.1.180). Catalysed by 3-oxoacyl-[acyl-carrier-protein] synthase III: D7D81_12430, D7D81_18570.

Further reactions
* Hexanoyl-CoA => trans-Hex-2-enoyl-CoA. Hexanoyl-CoA + FAD <=> trans-Hex-2-enoyl-CoA + FADH2 (R04751, EC 1.3.8.1). Catalysed by butyryl-CoA dehydrogenase: D7D81_07335.
* 3-Oxohexanoyl-CoA <=> Butanoyl-CoA + Acetyl-CoA. Acetyl-CoA + Butanoyl-CoA <=> CoA + 3-Oxohexanoyl-CoA (R01177, EC 2.3.1.9). Catalysed by acetyl-CoA C-acetyltransferase: D7D81_07365, D7D81_18075.
* Butanoyl-CoA <=> Crotonoyl-CoA. Butanoyl-CoA + FAD <=> FADH2 + Crotonoyl-CoA (R01175, EC 1.3.8.1). Catalysed by butyryl-CoA dehydrogenase: D7D81_07335.
* Acetoacetyl-CoA <=> Acetyl-CoA. 2 Acetyl-CoA <=> CoA + Acetoacetyl-CoA (R00238, EC 2.3.1.9). Catalysed by acetyl-CoA C-acetyltransferase: D7D81_07365, D7D81_18075.
* Hexadecanoyl-[acp] => 3-Oxostearoyl-[acp]. Hexadecanoyl-[acp] + Malonyl-[acyl-carrier protein] <=> 3-Oxostearoyl-[acp] + Acyl-carrier protein + CO2 (R07762, EC 2.3.1.179). Catalysed by 3-oxoacyl-[acyl-carrier-protein] synthase II: fabF.
* 3-Oxostearoyl-[acp] => (3R)-3-Hydroxyoctadecanoyl-[acyl-carrier protein]. 3-Oxostearoyl-[acp] + NADPH + H+ <=> (3R)-3-Hydroxyoctadecanoyl-[acyl-carrier protein] + NADP+ (R07763, EC 1.1.1.100). Catalysed by 3-oxoacyl-[acyl-carrier protein] reductase: D7D81_07150, fabG, D7D81_19420.
* (3R)-3-Hydroxyoctadecanoyl-[acyl-carrier protein] => (2E)-Octadecenoyl-[acp]. (3R)-3-Hydroxyoctadecanoyl-[acyl-carrier protein] <=> (2E)-Octadecenoyl-[acp] + H2O (R07764, EC 2.3.1.-, 4.2.1.-). Catalysed by 3-hydroxyacyl-[acyl-carrier-protein] dehydratase: fabZ.
* (2E)-Octadecenoyl-[acp] => Octadecanoyl-[acyl-carrier protein]. (2E)-Octadecenoyl-[acp] + NADH + H+ <=> Octadecanoyl-[acyl-carrier protein] + NAD+ (R07765, EC 1.3.1.9). Catalysed by enoyl-[acyl-carrier protein] reductase II: fabK.

This pathway is Fatty acid metabolism - Halocella sp. SP3-1.
KEGG pathway hals01212
Class: Pathway map

Modules complete in this genome
* Fatty acid biosynthesis, initiation (M00082)
* Fatty acid biosynthesis, elongation (M00083)
